One subsystem of AGORA2 Staphylococcus aureus M1322, a genome-scale metabolic model of Staphylococcus aureus M1322, version 2.01: 74 reactions and 32 genes.

1. CDP-glycerol polyglycerophosphate glycerophosphotransferase
   N-Acetyl-beta-D-mannosaminyl-1,4-N-acetyl-D- glucosaminyldiphosphoundecaprenol + 45 CDPglycerol <=> 45 CMP + 45 H+ + Prenol-45n teichoic acid  (cytosol)
   Genes: U7U_RS16060 and unknown gene

2. D-alanine-polyphosphoribitol ligase
   45 D-alanine + 45 ATP + Prenol-45n teichoic acid => 45 AMP + 45 H2O + 45 Diphosphate + Prenol-45n teichoic acid-alanine substituted  (cytosol)
   Genes: U7U_RS04090 and U7U_RS04075 and U7U_RS04085 and U7U_RS04080

3. Teichoic acid D-alanine substituted export
   Peptidoglycan polymer (n-1 subunits) + Prenol-45n teichoic acid-alanine substituted <=> glycerol teichoic acid (n=45), linked, D-ala substituted + Undecaprenyl phosphate  (cytosol)
   Genes: (U7U_RS08985 or U7U_RS16050) and (U7U_RS08980 or U7U_RS16055)

4. UDP-N-acetylglucosamine:undecaprenylphosphate N-acetylglucosamine -1-phosphate transferase, EC 2.7.8.33
   UDP-N-acetyl-alpha-D-glucosamine(2-) + Undecaprenyl phosphate => UMP + Undecaprenyl diphospho N-acetyl-glucosamine  (cytosol)
   Genes: U7U_RS16590

5. Minor teichoic acid synthesis (n=30)
   H2O + 30 UDP-N-acetyl-D-galactosamine(2-) + 30 UDPglucose <=> minor teichoic acid (acetylgalactosamine glucose phosphate, n=30) + 30 UDP + 30 UMP  (cytosol)

6. teichuronic acid n=45 unlinked GalNAc-GlcA repeated
   45 UDP-N-acetyl-D-galactosamine(2-) + 45 UDP-D-glucuronate <=> 45 H+ + teichuronic acid (GlcA + GalNac, 45 repeating unit) + 45 UDP + 45 UMP  (cytosol)
   Genes: unknown genes and U7U_RS13655 and unknown gene

7. phospho-N-acetylmuramoyl-pentapeptide-transferase (gamma-glutamate), EC 2.7.8.13
   UDP-N-acetylmuramoyl-L-alanyl-gamma-D-glutamyl-L-lysyl-D-alanyl-D-alanine + Undecaprenyl phosphate => Undecaprenyl-diphospho-N-acetylmuramoyl-L-alanyl-gamma-D-glutamyl-L-lysyl-D-alanyl-D-alanine + UMP  (cytosol)
   Genes: U7U_RS05440

8. UDP-N-acetylglucosamine-N-acetylmuramyl-(pentapeptide)pyrophosphoryl-undecaprenol N-acetylglucosamine transferase, EC 2.4.1.227
   Undecaprenyl-diphospho-N-acetylmuramoyl-L-alanyl-gamma-D-glutamyl-L-lysyl-D-alanyl-D-alanine + UDP-N-acetyl-alpha-D-glucosamine(2-) => H+ + Undecaprenyl-diphospho-N-acetylmuramoyl-(N-acetylglucosamine)-L-alanyl-gamma-D-glutamyl-L-lysyl-D-alanyl-D-alanine + UDP  (cytosol)
   Genes: U7U_RS06615

9. glutamine synthetase (uaaGgla), EC 6.3.1.2
   ATP + Ammonium + Undecaprenyl-diphospho-N-acetylmuramoyl-(N-acetylglucosamine)-L-alanyl-gamma-D-glutamyl-L-lysyl-D-alanyl-D-alanine => ADP + H+ + phosphate + Undecaprenyl-diphospho-N-acetylmuramoyl-(N-acetylglucosamine)-L-alanyl-D-isoglutaminyl-L-lysyl-D-alanyl-D-alanine  (cytosol)
   Genes: U7U_RS06070

10. phospho-N-acetylmuramoyl-pentapeptide-transferase (meso-2,6-diaminopimelate), EC 2.7.8.13
   Undecaprenyl phosphate + UDP-N-acetylmuramoyl-L-alanyl-D-glutamyl-meso-2,6-diaminopimeloyl-D-alanyl-D-alanine => Undecaprenyl-diphospho-N-acetylmuramoyl-L-alanyl-D-glutamyl-meso-2,6-diaminopimeloyl-D-alanyl-D-alanine + UMP  (cytosol)
   Genes: U7U_RS05440

11. UDP-N-acetylglucosamine-N-acetylmuramyl-(pentapeptide)pyrophosphoryl-undecaprenol N-acetylglucosamine transferase, EC 2.4.1.227
   UDP-N-acetyl-alpha-D-glucosamine(2-) + Undecaprenyl-diphospho-N-acetylmuramoyl-L-alanyl-D-glutamyl-meso-2,6-diaminopimeloyl-D-alanyl-D-alanine => H+ + Undecaprenyl-diphospho-N-acetylmuramoyl-(N-acetylglucosamine)-L-ala-D-glu-meso-2,6-diaminopimeloyl-D-ala-D-ala + UDP  (cytosol)
   Genes: U7U_RS06615

12. glutamine synthetase (uaagmda), EC 6.3.1.2
   ATP + Ammonium + Undecaprenyl-diphospho-N-acetylmuramoyl-(N-acetylglucosamine)-L-ala-D-glu-meso-2,6-diaminopimeloyl-D-ala-D-ala => ADP + H+ + phosphate + Undecaprenyl-diphospho-N-acetylmuramoyl-(N-acetylglucosamine)-L-alanyl-D-glutaminyl-meso-2,6-diaminopimeloyl-D-alanyl-D-alanine  (cytosol)
   Genes: U7U_RS06070

13. Peptidoglycan subunit synthesis
   Peptidoglycan polymer (n-1 subunits) + H+ + Undecaprenyl-diphospho-N-acetylmuramoyl-(N-acetylglucosamine)-L-ala-D-glu-meso-2,6-diaminopimeloyl-D-ala-D-ala => Peptidoglycan polymer (n subunits) + CO2 + Undecaprenyl diphosphate  (cytosol)
   Genes: U7U_RS06765 or U7U_RS08120

14. undecaprenyl-diphosphatase, EC 3.6.1.27
   H2O + Undecaprenyl diphosphate => H+ + phosphate + Undecaprenyl phosphate  (cytosol)
   Genes: U7U_RS16280

15. Teichoic acid glucose substituted export
   Peptidoglycan polymer (n-1 subunits) + Prenol-45n teichoic acid-glucose substituted <=> glycerol teichoic acid (n=45), linked, glucose substituted + Undecaprenyl phosphate  (cytosol)
   Genes: (U7U_RS08980 or U7U_RS16055) and (U7U_RS16050 or U7U_RS08985)

16. Teichoic acid unsubstituted export
   Peptidoglycan polymer (n-1 subunits) + Prenol-45n teichoic acid <=> glycerol teichoic acid (n=45), linked, unsubstituted + Undecaprenyl phosphate  (cytosol)
   Genes: (U7U_RS08985 or U7U_RS16050) and (U7U_RS16055 or U7U_RS08980)

17. Polyglycerol-phosphate alpha-glucosyltransferase
   Prenol-45n teichoic acid + 45 UDPglucose <=> 45 H+ + Prenol-45n teichoic acid-glucose substituted + 45 UDP  (cytosol)
   Genes: U7U_RS15700 or U7U_RS17395 or U7U_RS15695

18. glucosamine-1-phosphate N-acetyltransferase, EC 2.3.1.157
   Acetyl-CoA + D-Glucosamine 1-phosphate => N-Acetyl-D-glucosamine 1-phosphate + CoA + H+  (cytosol)
   Genes: 1158488.3.2268_5_4.peg

19. glutamine synthetase (uaaAgld), EC 6.3.1.2
   ATP + Ammonium + Undecaprenyl-diphospho-N-acetylmuramoyl-(N-acetylglucosamine)-L-alanyl-D-glutamyl-L-lysyl-D-alanyl-D-alanine => ADP + H+ + phosphate + Undecaprenyl-diphospho-N-acetylmuramoyl-(N-acetylglucosamine)-L-alanyl-D-glutaminyl-L-lysyl-D-alanyl-D-alanine  (cytosol)
   Genes: U7U_RS06070

20. Hexadecanoyl(palmitoyl)-glycerol-3-phosphate O-acyltransferase
   Glycerol 3-phosphate + fa6coa,Iso-C16:0 CoA Isohexadecanoyl-CoA <=> 1-hexadecanoyl-sn-glycerol 3-phosphate + CoA  (cytosol)
   Genes: U7U_RS05670 and U7U_RS06295

21. isoheptadecanoyl-UDP-glucosyltransferase (monoglucosyl)
   1,2-Diisoheptadecanoyl-sn-glycerol + UDPglucose <=> H+ + Monoglucosyl-1,2 diisoheptadecanoylglycerol + UDP  (cytosol)
   Genes: U7U_RS04490

22. isoheptadecanoyl-UDP-glucosyltransferase (diglucosyl)
   Monoglucosyl-1,2 diisoheptadecanoylglycerol + UDPglucose <=> Diglucosyl-1,2 diisoheptadecanoylglycerol + H+ + UDP  (cytosol)
   Genes: U7U_RS04490

23. isoheptadecanoyl-lipoteichoic acid synthesis (n=24), linked, unsubstituted, EC 2.7.8.12
   24 CDPglycerol + Diglucosyl-1,2 diisoheptadecanoylglycerol <=> 24 CMP + 24 H+ + Isoheptadecanoyllipoteichoic acid (n=24), linked, unsubstituted  (cytosol)

24. Isoheptadecanoyl-lipoteichoic acid synthesis n=24 linked glucose substituted
   Isoheptadecanoyllipoteichoic acid (n=24), linked, unsubstituted + 24 UDPglucose <=> 24 H+ + Isoheptadecanoyllipoteichoic acid (n=24), linked, glucose substituted + 24 UDP  (cytosol)
   Genes: U7U_RS15700 or U7U_RS17395 or U7U_RS15695

25. Isoheptadecanoyl-lipoteichoic acid synthesis n=24 unlinked D-alanine substituted
   24 D-alanine + 24 ATP + Isoheptadecanoyllipoteichoic acid (n=24), linked, unsubstituted => 24 AMP + 24 H2O + Isoheptadecanoyllipoteichoic acid (n=24), linked, D-alanine substituted + 24 Diphosphate  (cytosol)
   Genes: U7U_RS04090

26. isoheptadecanoyl-lipoteichoic acid synthesis (n=24), linked, N-acetylglucosamine substituted, EC 2.7.8.-
   Isoheptadecanoyllipoteichoic acid (n=24), linked, unsubstituted + 24 UDP-N-acetyl-alpha-D-glucosamine(2-) <=> 24 H+ + Isoheptadecanoyllipoteichoic acid (n=24), linked, N-acetyl-D-glucosamine + 24 UDP  (cytosol)
   Genes: U7U_RS16590

27. isopentadecanoyl-UDP-glucosyltransferase (monoglucosyl)
   1,2-Diisopentadecanoyl-sn-glycerol + UDPglucose <=> H+ + Monoglucosyl-1,2 diisopentadecanoylglycerol + UDP  (cytosol)
   Genes: U7U_RS04490

28. isopentadecanoyl-UDP-glucosyltransferase (diglucosyl)
   Monoglucosyl-1,2 diisopentadecanoylglycerol + UDPglucose <=> Diglucosyl-1,2 diisopentadecanoylglycerol + H+ + UDP  (cytosol)
   Genes: U7U_RS04490

29. isotetradecanoyl-UDP-glucosyltransferase (monoglucosyl)
   1,2-Diisotetradecanoyl-sn-glycerol + UDPglucose <=> H+ + Monoglucosyl-1,2 diisotetradecanoylglycerol + UDP  (cytosol)
   Genes: U7U_RS04490

30. isotetradecanoyl-UDP-glucosyltransferase (diglucosyl)
   Monoglucosyl-1,2 diisotetradecanoylglycerol + UDPglucose <=> Diglucosyl-1,2 diisotetradecanoylglycerol + H+ + UDP  (cytosol)
   Genes: U7U_RS04490

31. isohexadecanoyl-UDP-glucosyltransferase (monoglucosyl)
   1,2-Diisohexadecanoyl-sn-glycerol + UDPglucose <=> H+ + Monoglucosyl-1,2 diisohexadecanoylglycerol + UDP  (cytosol)
   Genes: U7U_RS04490

32. isohexadecanoyl-UDP-glucosyltransferase (diglucosyl)
   Monoglucosyl-1,2 diisohexadecanoylglycerol + UDPglucose <=> Diglucosyl-1,2 diisohexadecanoylglycerol + H+ + UDP  (cytosol)
   Genes: U7U_RS04490

33. Myristoyl-UDP-glucosyltransferase monoglucosyl
   1,2-Diacyl-sn-glycerol (ditetradecanoyl, n-C14:0) + UDPglucose <=> H+ + Monoglucosyl-1,2 dimyristoylglycerol + UDP  (cytosol)
   Genes: U7U_RS04490

34. Myristoyl-UDP-glucosyltransferase diglucosyl
   Monoglucosyl-1,2 dimyristoylglycerol + UDPglucose <=> Diglucosyl-1,2 dimyristoylglycerol + H+ + UDP  (cytosol)
   Genes: U7U_RS04490

35. phosphoglucosamine mutase, EC 5.4.2.10
   D-Glucosamine 1-phosphate <=> D-Glucosamine 6-phosphate  (cytosol)
   Genes: 1158488.3.1251_3.peg or 1158488.3.1579_3.peg

36. Palmitoyl-UDP-glucosyltransferase monoglucosyl
   1,2-Diacyl-sn-glycerol (dihexadecanoyl, n-C16:0) + UDPglucose <=> H+ + Monoglucosyl-1,2 dipalmitoylglycerol + UDP  (cytosol)
   Genes: U7U_RS04490

37. Palmitoyl-UDP-glucosyltransferase diglucosyl
   Monoglucosyl-1,2 dipalmitoylglycerol + UDPglucose <=> Diglucosyl-1,2 dipalmitoylglycerol + H+ + UDP  (cytosol)
   Genes: U7U_RS04490

38. Stearoyl-glycerol-3-phosphate O-acyltransferase
   Glycerol 3-phosphate + Stearoyl-CoA (n-C18:0CoA) => 1-octadecanoyl-sn-glycerol 3-phosphate + CoA  (cytosol)
   Genes: U7U_RS06295 and U7U_RS05670

39. Stearoyl-UDP-glucosyltransferase monoglucosyl
   1,2-Diacyl-sn-glycerol (dioctadecanoyl, n-C18:0) + UDPglucose => H+ + Monoglucosyl-1,2 distearoylglycerol + UDP  (cytosol)
   Genes: U7U_RS04490

40. Stearoyl-UDP-glucosyltransferase diglucosyl
   Monoglucosyl-1,2 distearoylglycerol + UDPglucose => Diglucosyl-1,2 distearoylglycerol + H+ + UDP  (cytosol)
   Genes: U7U_RS04490

41. stearoyl-lipoteichoic acid synthesis (n=24), linked, unsubstituted, EC 2.7.8.12
   24 CDPglycerol + Diglucosyl-1,2 distearoylglycerol <=> 24 CMP + 24 H+ + Stearoyllipoteichoic acid (n=24), linked, unsubstituted  (cytosol)

42. Stearoyl-lipoteichoic acsd synthesis n=24 linked glucose substituted
   Stearoyllipoteichoic acid (n=24), linked, unsubstituted + 24 UDPglucose <=> 24 H+ + Stearoyllipoteichoic acid (n=24), linked, glucose substituted + 24 UDP  (cytosol)
   Genes: U7U_RS17395 or U7U_RS15695 or U7U_RS15700

43. Stearoyl-lipoteichoic acid synthesis n=24 unlinked D-alanine substituted
   24 D-alanine + 24 ATP + Stearoyllipoteichoic acid (n=24), linked, unsubstituted => 24 AMP + 24 H2O + 24 Diphosphate + Stearoyllipoteichoic acid (n=24), linked, D-alanine substituted  (cytosol)
   Genes: U7U_RS04090

44. stearoyl-lipoteichoic acid synthesis (n=24), linked, N-acetylglucosamine substituted, EC 2.7.8.-
   Stearoyllipoteichoic acid (n=24), linked, unsubstituted + 24 UDP-N-acetyl-alpha-D-glucosamine(2-) <=> 24 H+ + Stearoyllipoteichoic acid (n=24), linked, N-acetyl-D-glucosamine + 24 UDP  (cytosol)
   Genes: U7U_RS16590

45. Tetradecanoyl-CoA(myristoyl)-glycerol-3-phosphate O-acyltransferase
   Glycerol 3-phosphate + Tetradecanoyl-CoA (n-C14:0CoA) <=> 1-tetradecanoyl-sn-glycerol 3-phosphate + CoA  (cytosol)
   Genes: U7U_RS05670 and U7U_RS06295

46. anteisoheptadecanoyl-lipoteichoic acid synthesis (n=24), linked, unsubstituted, EC 2.7.8.12
   24 CDPglycerol + Diglucosyl-1,2 dianteisoheptadecanoylglycerol <=> Anteisoheptadecanoyllipoteichoic acid (n=24), linked, unsubstituted + 24 CMP + 24 H+  (cytosol)

47. Anteisoheptadecanoyl-lipoteichoic acid synthesis n=24 linked glucose substituted
   Anteisoheptadecanoyllipoteichoic acid (n=24), linked, unsubstituted + 24 UDPglucose <=> Anteisoheptadecanoyllipoteichoic acid (n=24), linked, glucose substituted + 24 H+ + 24 UDP  (cytosol)
   Genes: U7U_RS15700 or U7U_RS17395 or U7U_RS15695

48. Anteisoheptadecanoyl-lipoteichoic acid synthesis n=24 unlinked D-alanine substituted
   Anteisoheptadecanoyllipoteichoic acid (n=24), linked, unsubstituted + 24 D-alanine + 24 ATP => Anteisoheptadecanoyllipoteichoic acid (n=24), linked, D-alanine substituted + 24 AMP + 24 H2O + 24 Diphosphate  (cytosol)
   Genes: U7U_RS04090

49. anteisoheptadecanoyl-lipoteichoic acid synthesis (n=24), linked, N-acetylglucosamine substituted, EC 2.7.8.-
   Anteisoheptadecanoyllipoteichoic acid (n=24), linked, unsubstituted + 24 UDP-N-acetyl-alpha-D-glucosamine(2-) <=> Anteisoheptadecanoyllipoteichoic acid (n=24), linked, N-acetyl-D-glucosamine + 24 H+ + 24 UDP  (cytosol)
   Genes: U7U_RS16590

50. Myristoyl-lipoteichoic acid synthesis n=24 linked glucose substituted
   Myristoyllipoteichoic acid (n=24), linked, unsubstituted + 24 UDPglucose <=> 24 H+ + Myristoyllipoteichoic acid (n=24), linked, glucose substituted + 24 UDP  (cytosol)
   Genes: U7U_RS15700 or U7U_RS15695 or U7U_RS17395

51. Palmitoyl-lipoteichoic acid synthesis n=24 linked glucose substituted
   Palmitoyllipoteichoic acid (n=24), linked, unsubstituted + 24 UDPglucose <=> 24 H+ + Palmitoyllipoteichoic acid (n=24), linked, glucose substituted + 24 UDP  (cytosol)
   Genes: U7U_RS15700 or U7U_RS17395 or U7U_RS15695

52. Anteisopentadecanoyl-lipoteichoic acid synthesis n=24 linked glucose substituted
   Anteisopentadecanoyllipoteichoic acid (n=24), linked, unsubstituted + 24 UDPglucose <=> Anteisopentadecanoyllipoteichoic acid (n=24), linked, glucose substituted + 24 H+ + 24 UDP  (cytosol)
   Genes: U7U_RS15700 or U7U_RS17395 or U7U_RS15695

53. Isotetradecanoyl-lipoteichoic acid synthesis n=24 linked glucose substituted
   Isotetradecanoyllipoteichoic acid (n=24), linked, unsubstituted + 24 UDPglucose <=> 24 H+ + Isotetradecanoyllipoteichoic acid (n=24), linked, glucose substituted + 24 UDP  (cytosol)
   Genes: U7U_RS15700 or U7U_RS17395 or U7U_RS15695

54. Isopentadecanoyl-lipoteichoic acid synthesis n=24 linked glucose substituted
   Isopentadecanoyllipoteichoic acid (n=24), linked, unsubstituted + 24 UDPglucose <=> 24 H+ + Isopentadecanoyllipoteichoic acid (n=24), linked, glucose substituted + 24 UDP  (cytosol)
   Genes: U7U_RS15700 or U7U_RS15695 or U7U_RS17395

55. Isohexadecanoyl-lipoteichoic acid synthesis n=24 linked glucose substituted
   Isohexadecanoyllipoteichoic acid (n=24), linked, unsubstituted + 24 UDPglucose <=> 24 H+ + Isohexadecanoyllipoteichoic acid (n=24), linked, glucose substituted + 24 UDP  (cytosol)
   Genes: U7U_RS15700 or U7U_RS17395 or U7U_RS15695

56. Myristoyl-lipoteichoic acid synthesis n=24 unlinked D-alanine substituted
   24 D-alanine + 24 ATP + Myristoyllipoteichoic acid (n=24), linked, unsubstituted => 24 AMP + 24 H2O + Myristoyllipoteichoic acid (n=24), linked, D-alanine substituted + 24 Diphosphate  (cytosol)
   Genes: U7U_RS04090

57. Palmitoyl-lipoteichoic acid synthesis n=24 unlinked D-alanine substituted
   24 D-alanine + 24 ATP + Palmitoyllipoteichoic acid (n=24), linked, unsubstituted => 24 AMP + 24 H2O + Palmitoyllipoteichoic acid (n=24), linked, D-alanine substituted + 24 Diphosphate  (cytosol)
   Genes: U7U_RS04090

58. Anteisopentadecanoyl-lipoteichoic acid synthesis n=24 unlinked D-alanine substituted
   Anteisopentadecanoyllipoteichoic acid (n=24), linked, unsubstituted + 24 D-alanine + 24 ATP => Anteisopentadecanoyllipoteichoic acid (n=24), linked, D-alanine substituted + 24 AMP + 24 H2O + 24 Diphosphate  (cytosol)
   Genes: U7U_RS04090

59. Isotetradecanoyl-lipoteichoic acid synthesis n=24 unlinked D-alanine substituted
   24 D-alanine + 24 ATP + Isotetradecanoyllipoteichoic acid (n=24), linked, unsubstituted => 24 AMP + 24 H2O + Isotetradecanoyllipoteichoic acid (n=24), linked, D-alanine substituted + 24 Diphosphate  (cytosol)
   Genes: U7U_RS04090

60. Isopentadecanoyl-lipoteichoic acid synthesis n=24 unlinked D-alanine substituted
   24 D-alanine + 24 ATP + Isopentadecanoyllipoteichoic acid (n=24), linked, unsubstituted => 24 AMP + 24 H2O + Isopentadecanoyllipoteichoic acid (n=24), linked, D-alanine substituted + 24 Diphosphate  (cytosol)
   Genes: U7U_RS04090

61. Isohexadecanoyl-lipoteichoic acid synthesis n=24 unlinked D-alanine substituted
   24 D-alanine + 24 ATP + Isohexadecanoyllipoteichoic acid (n=24), linked, unsubstituted => 24 AMP + 24 H2O + Isohexadecanoyllipoteichoic acid (n=24), linked, D-alanine substituted + 24 Diphosphate  (cytosol)
   Genes: U7U_RS04090

62. myristoyl-lipoteichoic acid synthesis (n=24), linked, N-acetylglucosamine substituted, EC 2.7.8.-
   Myristoyllipoteichoic acid (n=24), linked, unsubstituted + 24 UDP-N-acetyl-alpha-D-glucosamine(2-) <=> 24 H+ + Myristoyllipoteichoic acid (n=24), linked, N-acetyl-D-glucosamine + 24 UDP  (cytosol)
   Genes: U7U_RS16590

63. palmitoyl-lipoteichoic acid synthesis (n=24), linked, N-acetylglucosamine substituted, EC 2.7.8.-
   Palmitoyllipoteichoic acid (n=24), linked, unsubstituted + 24 UDP-N-acetyl-alpha-D-glucosamine(2-) <=> 24 H+ + Palmitoyllipoteichoic acid (n=24), linked, N-acetyl-D-glucosamine + 24 UDP  (cytosol)
   Genes: U7U_RS16590

64. anteisopentadecanoyl-lipoteichoic acid synthesis (n=24), linked, N-acetylglucosamine substituted, EC 2.7.8.-
   Anteisopentadecanoyllipoteichoic acid (n=24), linked, unsubstituted + 24 UDP-N-acetyl-alpha-D-glucosamine(2-) <=> Anteisopentadecanoyllipoteichoic acid (n=24), linked, N-acetyl-D-glucosamine + 24 H+ + 24 UDP  (cytosol)
   Genes: U7U_RS16590

65. isotetradecanoyl-lipoteichoic acid synthesis (n=24), linked, N-acetylglucosamine substituted, EC 2.7.8.-
   Isotetradecanoyllipoteichoic acid (n=24), linked, unsubstituted + 24 UDP-N-acetyl-alpha-D-glucosamine(2-) <=> 24 H+ + Isotetradecanoyllipoteichoic acid (n=24), linked, N-acetyl-D-glucosamine + 24 UDP  (cytosol)
   Genes: U7U_RS16590

66. isopentadecanoyl-lipoteichoic acid synthesis (n=24), linked, N-acetylglucosamine substituted, EC 2.7.8.-
   Isopentadecanoyllipoteichoic acid (n=24), linked, unsubstituted + 24 UDP-N-acetyl-alpha-D-glucosamine(2-) <=> 24 H+ + Isopentadecanoyllipoteichoic acid (n=24), linked, N-acetyl-D-glucosamine + 24 UDP  (cytosol)
   Genes: U7U_RS16590

67. isohexadecanoyl-lipoteichoic acid synthesis (n=24), linked, N-acetylglucosamine substituted, EC 2.7.8.-
   Isohexadecanoyllipoteichoic acid (n=24), linked, unsubstituted + 24 UDP-N-acetyl-alpha-D-glucosamine(2-) <=> 24 H+ + Isohexadecanoyllipoteichoic acid (n=24), linked, N-acetyl-D-glucosamine + 24 UDP  (cytosol)
   Genes: U7U_RS16590

68. UDP-N-acetylenolpyruvoylglucosamine reductase, EC 1.1.1.158
   H+ + NADPH + UDP-N-acetyl-3-O-(1-carboxyvinyl)-D-glucosamine => NADP+ + UDP-N-acetylmuramate  (cytosol)
   Genes: U7U_RS16545

69. UDP-N-acetylmuramoyl-L-alanine synthetase, EC 6.3.2.8
   L-alanine + ATP + UDP-N-acetylmuramate => ADP + H+ + phosphate + UDP-N-acetylmuramoyl-L-alanine  (cytosol)
   Genes: U7U_RS08165

70. UDP-N-acetylmuramoyl-L-alanyl-D-glutamate synthetase, EC 6.3.2.9
   ATP + D-Glutamate + UDP-N-acetylmuramoyl-L-alanine => ADP + H+ + phosphate + UDP-N-acetylmuramoyl-L-alanyl-D-glutamate  (cytosol)
   Genes: U7U_RS05445

71. UDP-N-acetylmuramoyl-L-alanyl-D-glutamyl-meso-2,6-diaminopimelate synthetase, EC 6.3.2.13
   meso-2,6-Diaminoheptanedioate + ATP + UDP-N-acetylmuramoyl-L-alanyl-D-glutamate => ADP + H+ + phosphate + UDP-N-acetylmuramoyl-L-alanyl-D-gamma-glutamyl-meso-2,6-diaminopimelate  (cytosol)

72. UDP-N-acetylmuramoyl-L-alanyl-D-glutamyl-meso-2,6-diaminopimeloyl-D-alanyl-D-alanine synthetase, EC 6.3.2.15
   D-Alanyl-D-alanine + ATP + UDP-N-acetylmuramoyl-L-alanyl-D-gamma-glutamyl-meso-2,6-diaminopimelate => ADP + H+ + phosphate + UDP-N-acetylmuramoyl-L-alanyl-D-glutamyl-meso-2,6-diaminopimeloyl-D-alanyl-D-alanine  (cytosol)

73. Undecaprenyl diphosphate synthase, EC 2.5.1.31
   Farnesyl diphosphate + 8 Isopentenyl diphosphate => 8 Diphosphate + Undecaprenyl diphosphate  (cytosol)
   Genes: U7U_RS05830

74. URFGTT, EC 2.1.1.-
   2-Octaprenyl-6-methoxy-1,4-benzoquinone + S-Adenosyl-L-methionine => 2-Octaprenyl-3-methyl-6-methoxy-1,4-benzoquinone + S-Adenosyl-L-homocysteine + H+  (cytosol)
   Genes: 1158488.3.2061_13.peg or 1158488.3.582_13.peg

Subsystem: Cell wall biosynthesis